One subsystem of GCA_900200035.1 (dienerlab/2026_strain_course), a genome-scale metabolic model of an organism or community that the file does not name: 4 reactions and 10 genes.

reaction | equation | compartment | EC | gene rule | PMID
L-ribulose-5-phosphate 3-epimerase | L-ribulose-5-phosphate <=> L-Xylulose 5-phosphate | cytosol | 5.1.3.22 | FZTC01000010_1_49 or FZTC01000015_1_643 or FZTC01000053_1_23 | -
L-ribulose-5-phosphate 4-epimerase | L-ribulose-5-phosphate <=> D-Xylulose5-phosphate | cytosol | 5.1.3.4 | FZTC01000010_1_50 or FZTC01000014_1_212 or FZTC01000015_1_644 or FZTC01000053_1_24 | -
L-ascorbate 6-phosphate lactonase | H2O + L-Ascorbate 6-phosphate => 3-keto-L-gulonate-6-phosphate | cytosol | 3.1.1.- | FZTC01000010_1_44 | -
3-dehydro-L-gulonate-6-phosphate carboxy-lyase | H+ + 3-keto-L-gulonate-6-phosphate => CO2 + L-Xylulose 5-phosphate | cytosol | 4.1.1.85 | FZTC01000010_1_48 or FZTC01000053_1_22 | -

Subsystem: L-ascorbate degradation I (bacterial, anaerobic)